Reactions with no subsystem in Ralstonia solanacearum (strain GMI1000) (part 2 of 6)
Subsystem of Path2Models BMID000000141032, a genome-scale metabolic model of Ralstonia solanacearum (strain GMI1000). It holds 836 reactions and 581 genes.

137. MNXR32316_i, EC 2.1.1.152
   H(+) + S-adenosyl-L-homocysteine + acetate + precorrin-6A <=> precorrin-5(8-) + S-adenosyl-L-methionine + H2O  (intracellular)

138. MNXR36765_i, EC 2.1.1.131
   2 H(+) + precorrin-4(8-) + S-adenosyl-L-homocysteine <=> S-adenosyl-L-methionine + precorrin-3B  (intracellular)

139. MNXR9219_i, EC 2.1.1.196
   2 H(+) + S-adenosyl-L-methionine + cobalt-precorrin-7 <=> CO(2) + S-adenosyl-L-homocysteine + cobalt-precorrin-8x  (intracellular)

140. MNXR37818_i
   cobalt-precorrin-8x <=> cobyrinate  (intracellular)

141. MNXR63614_i, EC 6.3.5.11
   2 H2O + 2 ATP + 2 L-glutamine zwitterion + cobyrinate <=> 3 H(+) + 2 ADP + 2 L-glutamate + 2 phosphate + cob(II)yrinic acid a,c diamide(4-)  (intracellular)
   Genes: MetaCyc_GCVU_4119_MONOMER

142. MNXR62101_i, EC 1.16.8.1
   3 H(+) + flavin mononucleotide + 2 cob(I)yrinate a,c-diamide <=> FMNH2 + 2 cob(II)yrinic acid a,c diamide(4-)  (intracellular)

143. MNXR23444_i, EC 1.14.99.40
   H(+) + NADH(2-) + FMNH2 + dioxygen <=> 5,6-dimethylbenzimidazole + D-erythrose 4-phosphate(2-) + unknown + NAD(+)  (intracellular)

144. MNXR22918_i, EC 1.8.1.4
   H(+) + NADH(2-) + an [apo BCAA dehydrogenase E2 protein] N6-lipoyl-L-lysine <=> an [apo BCAA dehydrogenase E2 protein] N6-dihydrolipoyl-L-lysine + NAD(+)  (intracellular)

145. MNXR19382_i, EC 2.3.1.168
   isobutyryl-CoA + an [apo BCAA dehydrogenase E2 protein] N6-dihydrolipoyl-L-lysine <=> an [apo BCAA dehydrogenase E2 protein] N6-S-[2-methylpropanoyl]dihydrolipoyl-L-lysine + CoA  (intracellular)

146. MNXR61463_i, EC 1.2.4.4
   H(+) + 3-methyl-2-oxobutanoate + an [apo BCAA dehydrogenase E2 protein] N6-lipoyl-L-lysine <=> an [apo BCAA dehydrogenase E2 protein] N6-S-[2-methylpropanoyl]dihydrolipoyl-L-lysine + CO(2)  (intracellular)

147. MNXR24112_i, EC 1.2.4.1
   H(+) + pyruvate + a [pyruvate dehydrogenase E2 protein] N6-lipoyl-L-lysine <=> CO(2) + a [pyruvate dehydrogenase E2 protein] N6-S-acetyldihydrolipoyl-L-lysine  (intracellular)
   Genes: MetaCyc_GCVU_1630_MONOMER or MetaCyc_GCVU_1831_MONOMER

148. MNXR62612_i
   Thiamine diphosphate + a [pyruvate dehydrogenase E2 protein] N6-S-acetyldihydrolipoyl-L-lysine <=> a [pyruvate dehydrogenase E2 protein] N6-lipoyl-L-lysine + 2-Hydroxyethyl-ThPP  (intracellular)
   Genes: MetaCyc_GCVU_1630_MONOMER or MetaCyc_GCVU_1831_MONOMER

149. MNXR24110_i, EC 1.8.1.4
   H(+) + NADH(2-) + a [pyruvate dehydrogenase E2 protein] N6-lipoyl-L-lysine <=> a [pyruvate dehydrogenase E2 protein] N6-dihydrolipoyl-L-lysine + NAD(+)  (intracellular)

150. MNXR24111_i, EC 2.3.1.12
   CoA + a [pyruvate dehydrogenase E2 protein] N6-S-acetyldihydrolipoyl-L-lysine <=> a [pyruvate dehydrogenase E2 protein] N6-dihydrolipoyl-L-lysine + acetyl-CoA(4-)  (intracellular)
   Genes: MetaCyc_GCVU_1631_MONOMER

151. MNXR61851_i, EC 2.3.1.9
   CoA + acetoacetyl-CoA <=> 2 acetyl-CoA(4-)  (intracellular)
   Genes: MetaCyc_GCVU_277_MONOMER or MetaCyc_GCVU_477_MONOMER or MetaCyc_GCVU_1664_MONOMER or MetaCyc_GCVU_1669_MONOMER or MetaCyc_GCVU_1795_MONOMER

152. MNXR62028_i, EC 2.3.1.9
   CoA + 2-methylacetoacetyl-CoA(4-) <=> acetyl-CoA(4-) + propanoyl-CoA  (intracellular)
   Genes: MetaCyc_GCVU_277_MONOMER or MetaCyc_GCVU_477_MONOMER or MetaCyc_GCVU_1664_MONOMER or MetaCyc_GCVU_1669_MONOMER or MetaCyc_GCVU_1795_MONOMER

153. MNXR62625_i, EC 2.3.1.9
   CoA + β-ketovaleryl-CoA <=> acetyl-CoA(4-) + propanoyl-CoA  (intracellular)
   Genes: MetaCyc_GCVU_277_MONOMER or MetaCyc_GCVU_477_MONOMER or MetaCyc_GCVU_1664_MONOMER or MetaCyc_GCVU_1669_MONOMER or MetaCyc_GCVU_1795_MONOMER

154. MNXR62077_i, EC 6.2.1.17
   diphosphate(3-) + AMP + propanoyl-CoA <=> CoA + ATP + propionate  (intracellular)
   Genes: MetaCyc_GCVU_1545_MONOMER

155. MNXR62675_i, EC 1.2.1.-
   H(+) + NADH(2-) + propanoyl-CoA <=> CoA + NAD(+) + propanal  (intracellular)

156. MNXR22917_i, EC 1.8.1.4
   H(+) + NADH(2-) + a [2-oxoglutarate dehydrogenase E2 protein] N6-lipoyl-L-lysine <=> a [2-oxoglutarate dehydrogenase E2 protein] N6-dihydrolipoyl-L-lysine + NAD(+)  (intracellular)

157. MNXR63852_i, EC 2.3.1.61
   H(+) + a [2-oxoglutarate dehydrogenase E2 protein] N6-dihydrolipoyl-L-lysine + succinyl-CoA <=> CoA + a [2-oxoglutarate dehydrogenase E2 protein] N6-S-succinyldihydrolipoyl-L-lysine  (intracellular)
   Genes: MetaCyc_GCVU_1291_MONOMER

158. MNXR19607_i, EC 1.2.4.2
   2 H(+) + a [2-oxoglutarate dehydrogenase E2 protein] N6-lipoyl-L-lysine + 2-oxoglutarate <=> a [2-oxoglutarate dehydrogenase E2 protein] N6-S-succinyldihydrolipoyl-L-lysine + CO(2)  (intracellular)
   Genes: MetaCyc_GCVU_4873_MONOMER or MetaCyc_GCVU_1290_MONOMER

159. MNXR63788_i, EC 2.3.1.41
   H(+) + a palmitoyl-[acp] + malonyl-CoA <=> a 3-oxo-stearoyl-[acp] + CoA + CO(2)  (intracellular)
   Genes: MetaCyc_GCVU_3861_MONOMER or MetaCyc_GCVU_3862_MONOMER or MetaCyc_GCVU_3865_MONOMER or MetaCyc_GCVU_429_MONOMER or MetaCyc_GCVU_1057_MONOMER or MetaCyc_GCVU_1061_MONOMER

160. MNXR23932_i, EC 1.1.1.100
   H(+) + a 3-oxo-stearoyl-[acp] + NADPH <=> a (R)-3-hydroxystearoyl-[acp] + NADP(+)  (intracellular)

161. MNXR23933_i, EC 4.2.1.59
   a trans-octadec-2-enoyl-[acp] + H2O <=> a (R)-3-hydroxystearoyl-[acp]  (intracellular)

162. MNXR5632_i, EC 1.1.1.-, 1.1.1.42
   H(+) + oxalatosuccinate(3-) + NADPH <=> D-threo-isocitrate(3-) + NADP(+)  (intracellular)

163. MNXR444_i, EC 4.2.1.3
   H2O + cis-aconitate(3-) <=> D-threo-isocitrate(3-)  (intracellular)
   Genes: MetaCyc_GCVU_3623_MONOMER or MetaCyc_GCVU_3834_MONOMER or MetaCyc_GCVU_3836_MONOMER or MetaCyc_GCVU_2039_MONOMER

164. RXN-14047
   citrate <=> D-threo-isocitrate(3-)  (intracellular)
   Genes: MetaCyc_GCVU_3623_MONOMER or MetaCyc_GCVU_3834_MONOMER or MetaCyc_GCVU_3836_MONOMER or MetaCyc_GCVU_2039_MONOMER

165. MNXR3074_i, EC 4.1.3.1
   D-threo-isocitrate(3-) <=> succinate(2-) + glyoxylate  (intracellular)
   Genes: MetaCyc_GCVU_1380_MONOMER

166. MNXR62931_i, EC 1.4.3.19
   H(+) + 2-iminoacetate + H2O <=> NH4(+) + glyoxylate  (intracellular)

167. MNXR22522_i
   2 H2O + acetyl-CoA(4-) <=> 5 H(+) + CoA + glyoxylate  (intracellular)

168. MNXR24226_i
   H(+) + NH4(+) <=> NH4(+)  (intracellular)

169. R07641, EC 6.3.4.16, 6.3.5.5
   2 H(+) + carbamoyl phosphate(2-) + 2 ADP + phosphate <=> NH4(+) + 2 ATP + bicarbonate  (intracellular)
   Genes: MetaCyc_GCVU_1546_MONOMER or MetaCyc_GCVU_1548_MONOMER
   KEGG R07641

170. MNXR62080_i, EC 6.4.1.3
   H(+) + ADP + phosphate + (S)-methylmalonyl-CoA <=> ATP + bicarbonate + propanoyl-CoA  (intracellular)
   Genes: MetaCyc_GCVU_270_MONOMER

171. Cyanate aminohydrolase, EC 4.2.1.104
   H(+) + 2 CO(2) + NH4(+) <=> 3 H(+) + isocyanic acid + bicarbonate  (intracellular)
   Genes: MetaCyc_GCVU_5139_MONOMER
   KEGG R10079

172. MNXR20175_i, EC 6.3.4.14
   H(+) + a carboxylated-biotinylated [BCCP dimer] + ADP + phosphate <=> ATP + bicarbonate + a biotinylated [BCCP dimer]  (intracellular)
   Genes: MetaCyc_GCVU_4445_MONOMER

173. MNXR61460_i, EC 1.2.1.27
   H(+) + NADH(2-) + bicarbonate + propanoyl-CoA <=> CoA + H2O + 2-methyl-3-oxopropanoate + NAD(+)  (intracellular)
   Genes: MetaCyc_GCVU_4154_MONOMER

174. MNXR61938_i, EC 6.5.1.2
   DNA + NAD(+) + (deoxynucleotides)(m) <=> AMP + beta-nicotinamide D-ribonucleotide + (deoxynucleotides)(m)  (intracellular)
   Genes: MetaCyc_GCVU_1420_MONOMER

175. MNXR37199_i, EC 1.1.1.18
   H(+) + NADH(2-) + 2D-2,3,5/4,6-pentahydroxycyclohexanone <=> myo-inositol + NAD(+)  (intracellular)
   Genes: MetaCyc_GCVU_1267_MONOMER

176. MNXR37344_i, EC 3.1.3.25
   H2O + myo-inositol monophosphate <=> myo-inositol + phosphate  (intracellular)
   Genes: MetaCyc_GCVU_1173_MONOMER

177. MNXR58022_i, EC 3.1.3.25
   H2O + 1D-myo-inositol 6-phosphate(2-) <=> myo-inositol + phosphate  (intracellular)

178. MNXR62244_i, EC 3.1.3.25
   myo-inositol + phosphate <=> 1D-myo-inositol (5)-monophosphate + H2O  (intracellular)

179. MNXR63326_i
   H2O + 1D-myo-inositol (2) monophosphate <=> myo-inositol + phosphate  (intracellular)

180. 4-(phosphonooxy)threonine:NAD oxidoreductase, EC 1.1.1.262
   NADH(2-) + 3-ammonio-2-oxopropyl phosphate(1-) + CO(2) <=> 4-(phosphonooxy)-L-threonine + NAD(+)  (intracellular)
   Genes: MetaCyc_GCVU_519_MONOMER
   KEGG R05837

181. 3-methyl-2-oxobutanoate:NAD+ oxidoreductase (CoA-mehtylpropanoylating), EC 1.2.1.25
   CoA + 3-methyl-2-oxobutanoate + NAD(+) <=> NADH(2-) + CO(2) + isobutyryl-CoA  (intracellular)
   KEGG R01210

182. MNXR64009_i, EC 2.3.1.41
   a cis-delta17-C36:1-[acp] + a malonyl-[acp] <=> a cis-delta19-3-oxo-C38:1-[acp] + CO(2) + holo-[acyl-carrier protein]  (intracellular)
   Genes: MetaCyc_GCVU_3861_MONOMER or MetaCyc_GCVU_3862_MONOMER or MetaCyc_GCVU_3865_MONOMER or MetaCyc_GCVU_429_MONOMER or MetaCyc_GCVU_1057_MONOMER or MetaCyc_GCVU_1061_MONOMER

183. MNXR64012_i, EC 1.1.1.100
   H(+) + a cis-delta19-3-oxo-C38:1-[acp] + NADPH <=> a cis-delta19-3-hydroxyC38:1-[acp] + NADP(+)  (intracellular)

184. MNXR3069_i, EC 1.1.1.42
   D-threo-isocitrate(3-) + NADP(+) <=> CO(2) + 2-oxoglutarate + NADPH  (intracellular)

185. dTDP-4-amino-4,6-dideoxy-D-galactose:2-oxoglutarate aminotransferase, EC 2.6.1.-, 2.6.1.59
   dTDP-4-amino-4,6-dideoxy-D-galactose + 2-oxoglutarate <=> dTDP-4-dehydro-6-deoxy-alpha-D-glucose + L-glutamate  (intracellular)
   KEGG R04438

186. MNXR61606_i, EC 2.6.1.57
   2-oxoglutarate + aromatic amino acid <=> L-glutamate + an aromatic oxo-acid  (intracellular)
   Genes: MetaCyc_GCVU_1017_MONOMER

187. MNXR62712_i, EC 2.6.1.-
   H(+) + 2-oxoglutarate + an aminated amine donor <=> L-glutamate + a deaminated amine donor  (intracellular)

188. MNXR63924_i, EC 2.4.1.-
   2 H(+) + diphosphate(3-) + AMP + glutamyl-queuosine at position 34 of a tRNAAsp <=> ATP + L-glutamate + queuosine at position 34 of a tRNAAsp  (intracellular)
   Genes: MetaCyc_GCVU_2249_MONOMER

189. MNXR61625_i
   CoA + 2-oxoglutarate + NAD(+) <=> NADH(2-) + CO(2) + succinyl-CoA  (intracellular)

190. MNXR61630_i, EC 2.8.3.5
   3-oxo monocarboxylic acid + succinyl-CoA <=> 3-oxo-fatty acyl-CoA(4-) + succinate(2-)  (intracellular)
   Genes: MetaCyc_GCVU_1599_MONOMER or MetaCyc_GCVU_1600_MONOMER

191. MNXR61995_i, EC 2.3.1.16
   CoA + 3-oxo-fatty acyl-CoA(4-) <=> acetyl-CoA(4-) + a 2,3,4-saturated fatty acyl CoA  (intracellular)
   Genes: MetaCyc_GCVU_2292_MONOMER

192. MNXR61857_i, EC 1.3.8.-
   an oxidized electron-transfer flavoprotein + a 2,3,4-saturated fatty acyl CoA <=> a reduced electron-transfer flavoprotein + a trans-2-enoyl-CoA  (intracellular)
   Genes: MetaCyc_GCVU_3539_MONOMER or MetaCyc_GCVU_4156_MONOMER or MetaCyc_GCVU_275_MONOMER or MetaCyc_GCVU_280_MONOMER or MetaCyc_GCVU_475_MONOMER or MetaCyc_GCVU_539_MONOMER or MetaCyc_GCVU_931_MONOMER or MetaCyc_GCVU_1796_MONOMER or MetaCyc_GCVU_2056_MONOMER or MetaCyc_GCVU_2080_MONOMER or MetaCyc_GCVU_2081_MONOMER

193. MNXR20180_i, EC 1.3.8.1
   crotonoyl-CoA(4-) + a reduced electron-transfer flavoprotein <=> an oxidized electron-transfer flavoprotein + butanoyl-CoA  (intracellular)

194. MNXR62076_i, EC 1.3.8.-
   an oxidized electron-transfer flavoprotein + propanoyl-CoA <=> a reduced electron-transfer flavoprotein + acryloyl-CoA(4-)  (intracellular)

195. MNXR36760_i, EC 1.3.8.5
   an oxidized electron-transfer flavoprotein + 2-methylbutanoyl-CoA <=> a reduced electron-transfer flavoprotein + 2-methylbut-2-enoyl-CoA  (intracellular)

196. MNXR63112_i, EC 1.3.8.7
   an oxidized electron-transfer flavoprotein + decanoyl-CoA <=> a reduced electron-transfer flavoprotein + trans-dec-2-enoyl-CoA  (intracellular)
   Genes: MetaCyc_GCVU_3539_MONOMER or MetaCyc_GCVU_4156_MONOMER or MetaCyc_GCVU_275_MONOMER or MetaCyc_GCVU_280_MONOMER or MetaCyc_GCVU_475_MONOMER or MetaCyc_GCVU_539_MONOMER or MetaCyc_GCVU_931_MONOMER or MetaCyc_GCVU_1796_MONOMER or MetaCyc_GCVU_2056_MONOMER or MetaCyc_GCVU_2080_MONOMER or MetaCyc_GCVU_2081_MONOMER

197. MNXR62459_i, EC 1.3.8.7
   an oxidized electron-transfer flavoprotein + a medium-chain 2,3,4-saturated fatty acyl CoA <=> a reduced electron-transfer flavoprotein + a medium-chain trans-2,3-dehydroacyl-CoA  (intracellular)
   Genes: MetaCyc_GCVU_3539_MONOMER or MetaCyc_GCVU_4156_MONOMER or MetaCyc_GCVU_275_MONOMER or MetaCyc_GCVU_280_MONOMER or MetaCyc_GCVU_475_MONOMER or MetaCyc_GCVU_539_MONOMER or MetaCyc_GCVU_931_MONOMER or MetaCyc_GCVU_1796_MONOMER or MetaCyc_GCVU_2056_MONOMER or MetaCyc_GCVU_2080_MONOMER or MetaCyc_GCVU_2081_MONOMER

198. MNXR20413_i, EC 1.3.8.-
   an oxidized electron-transfer flavoprotein + glutaryl-CoA(5-) <=> a reduced electron-transfer flavoprotein + trans-glutaconyl-CoA  (intracellular)
   Genes: MetaCyc_GCVU_761_MONOMER

199. MNXR20414_i, EC 1.3.8.6
   CO(2) + crotonoyl-CoA(4-) + a reduced electron-transfer flavoprotein <=> an oxidized electron-transfer flavoprotein + glutaryl-CoA(5-)  (intracellular)
   Genes: MetaCyc_GCVU_761_MONOMER

200. MNXR64201_i, EC 4.2.1.17
   H2O + 2-methylbut-2-enoyl-CoA <=> 2-methyl-3-hydroxybutyryl-CoA  (intracellular)
   Genes: MetaCyc_GCVU_3538_MONOMER or MetaCyc_GCVU_3728_MONOMER or MetaCyc_GCVU_4151_MONOMER or MetaCyc_GCVU_4152_MONOMER or MetaCyc_GCVU_4175_MONOMER or MetaCyc_GCVU_268_MONOMER or MetaCyc_GCVU_305_MONOMER or MetaCyc_GCVU_478_MONOMER or MetaCyc_GCVU_1319_MONOMER or MetaCyc_GCVU_2050_MONOMER or MetaCyc_GCVU_2920_MONOMER or MetaCyc_GCVU_2921_MONOMER

201. MNXR61443_i, EC 1.1.1.178
   H(+) + NADH(2-) + 2-methylacetoacetyl-CoA(4-) <=> 2-methyl-3-hydroxybutyryl-CoA + NAD(+)  (intracellular)

202. MNXR62331_i, EC 1.2.1.27
   H(+) + NADH(2-) + bicarbonate + propanoyl-CoA <=> CoA + H2O + NAD(+) + (S)-methylmalonate semialdehyde  (intracellular)

203. RXN-14056
   (R)-methylmalonate-semialdehyde <=> (S)-methylmalonate semialdehyde  (intracellular)

204. MNXR4977_i, EC 1.1.1.58
   H(+) + NADH(2-) + D-tagaturonate <=> D-altronate + NAD(+)  (intracellular)

205. MNXR24082_i, EC 1.2.1.28
   H2O + NAD(+) + 3-chlorobenzaldehyde <=> 2 H(+) + NADH(2-) + 3-chlorobenzoate  (intracellular)
   Genes: MetaCyc_GCVU_3732_MONOMER

206. (S)-3-methyl-2-oxopentanoate:NAD+ 2-oxidoreductase (CoA-methylbutanoylating), EC 1.2.1.-, 1.2.1.25
   CoA + (S)-3-methyl-2-oxovalerate + NAD(+) <=> NADH(2-) + CO(2) + 2-methylbutanoyl-CoA  (intracellular)
   KEGG R03171

207. MNXR37192_i, EC 2.3.1.168
   2-methylbutanoyl-CoA + an [apo BCAA dehydrogenase E2 protein] N6-dihydrolipoyl-L-lysine <=> [lipoamide acyltransferase] N6-S-[2-methylbutanoyl]dihydrolipoyl-L-lysine + CoA  (intracellular)

208. MNXR20554_i, EC 1.2.4.4
   (S)-3-methyl-2-oxovalerate + an [apo BCAA dehydrogenase E2 protein] N6-lipoyl-L-lysine <=> [lipoamide acyltransferase] N6-S-[2-methylbutanoyl]dihydrolipoyl-L-lysine + CO(2)  (intracellular)
   Genes: MetaCyc_GCVU_1833_MONOMER

209. MNXR64020_i, EC 2.3.1.41
   a cis-delta11-3-oxo-C30:1-[acp] + CO(2) + holo-[acyl-carrier protein] <=> a cis-delta9-C28:1-[acp] + a malonyl-[acp]  (intracellular)
   Genes: MetaCyc_GCVU_3861_MONOMER or MetaCyc_GCVU_3862_MONOMER or MetaCyc_GCVU_3865_MONOMER or MetaCyc_GCVU_429_MONOMER or MetaCyc_GCVU_1057_MONOMER or MetaCyc_GCVU_1061_MONOMER

210. MNXR64045_i, EC 2.3.1.41
   a cis-delta5-C24:1-[acp] + a malonyl-[acp] <=> a cis-delta7-3-oxo-C26:1-[acp] + CO(2) + holo-[acyl-carrier protein]  (intracellular)
   Genes: MetaCyc_GCVU_3861_MONOMER or MetaCyc_GCVU_3862_MONOMER or MetaCyc_GCVU_3865_MONOMER or MetaCyc_GCVU_429_MONOMER or MetaCyc_GCVU_1057_MONOMER or MetaCyc_GCVU_1061_MONOMER

211. MNXR64052_i, EC 1.1.1.100
   H(+) + a cis-delta7-3-oxo-C26:1-[acp] + NADPH <=> a cis-delta7-3-hydroxyC26:1-[acp] + NADP(+)  (intracellular)

212. Hg:NADP+ oxidoreductase, EC 1.16.1.1
   H(+) + mercury(0) + NADP(+) <=> Hg(2+) + NADPH  (intracellular)
   Genes: MetaCyc_GCVU_4889_MONOMER
   KEGG R02807

213. MNXR20754_i, EC 4.99.1.2
   H(+) + phenylmercury acetate <=> Hg(2+) + benzene + acetate  (intracellular)

214. citrate oxaloacetate-lyase (forming acetate from the pro-S carboxymethyl group of citrate), EC 4.1.3.6
   citrate <=> acetate + oxaloacetate  (intracellular)
   Genes: RSc1999 or RSc1991
   KEGG R00362

215. O3-acetyl-L-serine:thiosulfate 2-amino-2-carboxyethyltransferase (reducing, L-cysteine-forming), EC 2.5.1.47, 2.5.1.49, 4.2.99.8
   H(+) + thioredoxin + trioxidosulfanidosulfate(1-) + O-acetyl-L-serine zwitterion <=> thioredoxin disulfide + acetate + L-cysteine zwitterion + HSO(3)(-)  (intracellular)
   Genes: RSc0917 or RSp0276 or RSp0417 or RSc1562
   KEGG R04859

216. O3-Acetyl-L-serine acetate-lyase (adding hydrogen sulfide), EC 2.5.1.47
   2 H(+) + acetate + L-selenocysteine zwitterion <=> H(+) + O-acetyl-L-serine zwitterion + hydrogen selenide  (intracellular)
   Genes: MetaCyc_GCVU_3780_MONOMER or MetaCyc_GCVU_3921_MONOMER or MetaCyc_GCVU_923_MONOMER
   KEGG R03601

217. MNXR62703_i
   H(+) + NADPH + glutathioselenol(1-) <=> NADP(+) + glutathione + hydrogen selenide  (intracellular)

218. MNXR23095_i
   glutathione + intracellular S0 <=> S-sulfanylglutathionate(1-)  (intracellular)

219. MNXR37333_i
   2 H(+) + 2 S-sulfanylglutathionate(1-) <=> bisorganyltrisulfane + hydrogen sulfide  (intracellular)

220. MNXR63990_i, EC 2.8.1.8
   2 5'-deoxyadenosine + 2 L-methionine zwitterion + a [lipoyl-carrier protein] N6-lipoyl-L-lysine <=> 2 S-adenosyl-L-methionine + a [lipoyl-carrier protein] N6-octanoyl-L-lysine + 2 hydrogen sulfide  (intracellular)
   Genes: MetaCyc_GCVU_323_MONOMER

221. MNXR63877_i
   ATP + octanoate + lipoylprotein <=> diphosphate(3-) + AMP + a [lipoyl-carrier protein] N6-octanoyl-L-lysine  (intracellular)

222. MNXR63989_i, EC 2.3.1.181
   an octanoyl-[acp] + lipoylprotein <=> a [lipoyl-carrier protein] N6-octanoyl-L-lysine + holo-[acyl-carrier protein]  (intracellular)
   Genes: MetaCyc_GCVU_324_MONOMER

223. MNXR37885_i, EC 2.3.1.41
   CO(2) + a 3-oxo-palmitoyl-[acp] + holo-[acyl-carrier protein] <=> a myristoyl-[acp] + a malonyl-[acp]  (intracellular)
   Genes: MetaCyc_GCVU_3861_MONOMER or MetaCyc_GCVU_3862_MONOMER or MetaCyc_GCVU_3865_MONOMER or MetaCyc_GCVU_429_MONOMER or MetaCyc_GCVU_1057_MONOMER or MetaCyc_GCVU_1061_MONOMER

224. MNXR63797_i, EC 2.3.1.41
   H(+) + a myristoyl-[acp] + malonyl-CoA <=> CoA + CO(2) + a 3-oxo-palmitoyl-[acp]  (intracellular)
   Genes: MetaCyc_GCVU_3861_MONOMER or MetaCyc_GCVU_3862_MONOMER or MetaCyc_GCVU_3865_MONOMER or MetaCyc_GCVU_429_MONOMER or MetaCyc_GCVU_444_MONOMER or MetaCyc_GCVU_785_MONOMER or MetaCyc_GCVU_1057_MONOMER or MetaCyc_GCVU_1061_MONOMER or MetaCyc_GCVU_1783_MONOMER or MetaCyc_GCVU_2900_MONOMER

225. MNXR23882_i, EC 1.1.1.100
   H(+) + NADPH + a 3-oxo-palmitoyl-[acp] <=> an (R)-3-hydroxypalmitoyl-[acp] + NADP(+)  (intracellular)

226. MNXR20008_i, EC 4.2.1.59
   H2O + a trans hexadecenoyl-[acp] <=> an (R)-3-hydroxypalmitoyl-[acp]  (intracellular)

227. L-aspartate:NADP+ oxidoreductase (deaminating), EC 1.4.1.21
   H2O + L-aspartate(1-) + NADP(+) <=> H(+) + NH4(+) + oxaloacetate + NADPH  (intracellular)
   Genes: MetaCyc_GCVU_4226_MONOMER
   KEGG R07165

228. Monocarboxylic acid amide amidohydrolase, EC 3.5.1.4
   H2O + monocarboxylic acid amide <=> H(+) + NH4(+) + fatty acid anion  (intracellular)
   Genes: MetaCyc_GCVU_592_MONOMER
   KEGG R03909

229. Acyl phosphate phosphohydrolase, EC 3.6.1.7
   H(+) + fatty acid anion + phosphate <=> acyl monophosphate + H2O  (intracellular)
   Genes: MetaCyc_GCVU_220_MONOMER
   KEGG R00539

230. Alkanal,reduced-FMN:oxygen oxidoreductase (1-hydroxylating, luminescing), EC 1.14.14.3
   2 H(+) + H2O + hnu + flavin mononucleotide + fatty acid anion <=> FMNH2 + aldehyde + dioxygen  (intracellular)
   Genes: MetaCyc_GCVU_4736_MONOMER
   KEGG R03536

231. alcohol:azurin oxidoreductase, EC 1.1.9.1
   a primary alcohol + an oxidized azurin <=> aldehyde + a reduced azurin  (intracellular)
   Genes: MetaCyc_GCVU_124_MONOMER or MetaCyc_GCVU_182_MONOMER or MetaCyc_GCVU_1532_MONOMER
   KEGG R09480

232. MNXR37386_i, EC 1.1.2.7
   2 an oxidized cytochrome cL + a primary alcohol <=> 2 a reduced cytochrome cL + aldehyde  (intracellular)
   Genes: MetaCyc_GCVU_124_MONOMER or MetaCyc_GCVU_182_MONOMER or MetaCyc_GCVU_1532_MONOMER

233. MNXR37387_i, EC 1.1.2.8
   a primary alcohol + 2 an oxidized cytochrome c550 <=> aldehyde + 2 a reduced cytochrome c550  (intracellular)
   Genes: MetaCyc_GCVU_124_MONOMER or MetaCyc_GCVU_182_MONOMER or MetaCyc_GCVU_1532_MONOMER

234. primary_alcohol:NADP+ oxidoreductase, EC 1.1.1.2, 1.1.1.71
   H(+) + aldehyde + NADPH <=> NADP(+) + a primary alcohol  (intracellular)
   Genes: MetaCyc_GCVU_124_MONOMER or MetaCyc_GCVU_182_MONOMER or MetaCyc_GCVU_1532_MONOMER
   KEGG R00625, R07328

235. Glycerophosphodiester glycerophosphohydrolase, EC 3.1.4.46
   H2O + glycerol 1-phosphodiester <=> H(+) + sn-glycerol 3-phosphate(2-) + a primary alcohol  (intracellular)
   Genes: MetaCyc_GCVU_504_MONOMER or MetaCyc_GCVU_1289_MONOMER
   KEGG R00857

236. phosphate-monoester phosphohydrolase, EC 3.1.3.1, 3.1.3.2
   a primary alcohol + phosphate <=> phosphate monoester (0) + H2O  (intracellular)
   Genes: MetaCyc_GCVU_4683_MONOMER or MetaCyc_GCVU_1224_MONOMER or MetaCyc_GCVU_98_MONOMER or MetaCyc_GCVU_99_MONOMER
   KEGG R00626

237. MNXR63926_i, EC 1.11.1.15
   thioredoxin + alkyl hydroperoxide <=> thioredoxin disulfide + H2O + a primary alcohol  (intracellular)
   Genes: MetaCyc_GCVU_2832_MONOMER

238. Carboxylic-ester hydrolase, EC 3.1.1.1
   H(+) + fatty acid anion + a primary alcohol <=> carboxylic ester + H2O  (intracellular)
   Genes: MetaCyc_GCVU_2635_MONOMER
   KEGG R00630

239. MNXR62107_i, EC 1.8.1.-
   H2O + NAD(+) + a primary alcohol <=> H(+) + NADH(2-) + alkyl hydroperoxide  (intracellular)
   Genes: MetaCyc_GCVU_3748_MONOMER or MetaCyc_GCVU_3749_MONOMER or MetaCyc_GCVU_1678_MONOMER

240. MNXR22908_i, EC 1.1.1.1
   H(+) + NADH(2-) + 2-methylbutanal <=> 2-methylbutan-1-ol + NAD(+)  (intracellular)
   Genes: MetaCyc_GCVU_124_MONOMER or MetaCyc_GCVU_182_MONOMER or MetaCyc_GCVU_1532_MONOMER or MetaCyc_GCVU_3934_MONOMER or MetaCyc_GCVU_608_MONOMER or MetaCyc_GCVU_3189_MONOMER

241. RXN-13872
   NAD(+) <=> cyclic ADP-ribose: C15H20N5O13P2 + nicotinamide  (intracellular)

242. RXN-13873
   cyclic ADP-ribose: C15H20N5O13P2 + H2O <=> ADP-D-ribose + H(+)  (intracellular)

243. MNXR21032_i, EC 1.1.1.1
   H(+) + NADH(2-) + (5-hydroxyindol-3-yl)acetaldehyde <=> NAD(+) + 5-hydroxytryptophol  (intracellular)
   Genes: MetaCyc_GCVU_124_MONOMER or MetaCyc_GCVU_182_MONOMER or MetaCyc_GCVU_1532_MONOMER or MetaCyc_GCVU_3934_MONOMER or MetaCyc_GCVU_608_MONOMER or MetaCyc_GCVU_3189_MONOMER

244. MNXR22890_i, EC 1.1.1.1
   H(+) + NADH(2-) + isobutyraldehyde <=> isobutanol + NAD(+)  (intracellular)
   Genes: MetaCyc_GCVU_124_MONOMER or MetaCyc_GCVU_182_MONOMER or MetaCyc_GCVU_1532_MONOMER or MetaCyc_GCVU_3934_MONOMER or MetaCyc_GCVU_608_MONOMER or MetaCyc_GCVU_3189_MONOMER

245. MNXR22689_i, EC 1.1.1.1
   H(+) + NADH(2-) + 3-indoleglycolaldehyde <=> NAD(+) + indole-3-glycol  (intracellular)
   Genes: MetaCyc_GCVU_124_MONOMER or MetaCyc_GCVU_182_MONOMER or MetaCyc_GCVU_1532_MONOMER or MetaCyc_GCVU_3934_MONOMER or MetaCyc_GCVU_608_MONOMER or MetaCyc_GCVU_3189_MONOMER

246. 3-Methylbutanol:NAD(P) oxidoreductase, EC 1.1.1.1, 1.1.1.265
   H(+) + NADH(2-) + 3-methylbutanal <=> isoamylol + NAD(+)  (intracellular)
   Genes: MetaCyc_GCVU_124_MONOMER or MetaCyc_GCVU_182_MONOMER or MetaCyc_GCVU_1532_MONOMER or MetaCyc_GCVU_3934_MONOMER or MetaCyc_GCVU_608_MONOMER or MetaCyc_GCVU_3189_MONOMER
   KEGG R05685

247. RXN66-478
   phytol + NAD(+) <=> phytenal: C20H38O + NADH(2-) + H(+)  (intracellular)
   Genes: MetaCyc_GCVU_124_MONOMER or MetaCyc_GCVU_182_MONOMER or MetaCyc_GCVU_1532_MONOMER

248. Secondary_alcohol:NAD+ oxidoreductase, EC 1.1.1.1, 1.1.1.-
   H(+) + NADH(2-) + ketone <=> a secondary alcohol + NAD(+)  (intracellular)
   Genes: MetaCyc_GCVU_124_MONOMER or MetaCyc_GCVU_182_MONOMER or MetaCyc_GCVU_1532_MONOMER or MetaCyc_GCVU_3934_MONOMER or MetaCyc_GCVU_608_MONOMER or MetaCyc_GCVU_3189_MONOMER
   KEGG R00624

249. MNXR22914_i, EC 1.1.1.1
   H(+) + NADH(2-) + 3-methylthiopropanal <=> 3-methylthiopropanol + NAD(+)  (intracellular)
   Genes: MetaCyc_GCVU_124_MONOMER or MetaCyc_GCVU_182_MONOMER or MetaCyc_GCVU_1532_MONOMER or MetaCyc_GCVU_3934_MONOMER or MetaCyc_GCVU_608_MONOMER or MetaCyc_GCVU_3189_MONOMER

250. MNXR21100_i, EC 1.1.1.1
   H(+) + NADH(2-) + 3-methoxy-4-hydroxyphenylglycolaldehyde <=> 3-methoxy-4-hydroxyphenylglycol + NAD(+)  (intracellular)
   Genes: MetaCyc_GCVU_124_MONOMER or MetaCyc_GCVU_182_MONOMER or MetaCyc_GCVU_1532_MONOMER or MetaCyc_GCVU_3934_MONOMER or MetaCyc_GCVU_608_MONOMER or MetaCyc_GCVU_3189_MONOMER

251. MNXR63156_i, EC 1.2.1.10
   H(+) + NADH(2-) + isobutyryl-CoA <=> CoA + isobutyraldehyde + NAD(+)  (intracellular)
   Genes: MetaCyc_GCVU_4398_MONOMER or MetaCyc_GCVU_3187_MONOMER

252. MNXR22886_i, EC 4.1.1.72
   H(+) + 3-methyl-2-oxobutanoate <=> CO(2) + isobutyraldehyde  (intracellular)

253. MNXR64034_i, EC 2.3.1.41
   a cis-delta11-C30:1-[acp] + a malonyl-[acp] <=> a cis-delta13-3-oxo-C32:1-[acp] + CO(2) + holo-[acyl-carrier protein]  (intracellular)
   Genes: MetaCyc_GCVU_3861_MONOMER or MetaCyc_GCVU_3862_MONOMER or MetaCyc_GCVU_3865_MONOMER or MetaCyc_GCVU_429_MONOMER or MetaCyc_GCVU_1057_MONOMER or MetaCyc_GCVU_1061_MONOMER

254. MNXR64039_i, EC 1.1.1.100
   H(+) + a cis-delta13-3-oxo-C32:1-[acp] + NADPH <=> a cis-delta13-3-hydroxyC32:1-[acp] + NADP(+)  (intracellular)

255. MNXR32099_i, EC 1.3.1.54
   H(+) + NADPH + precorrin-6A <=> NADP(+) + precorrin-6B  (intracellular)
   Genes: MetaCyc_GCVU_4122_MONOMER

256. MNXR63167_i, EC 1.1.1.213, 1.1.1.50
   H(+) + 3-oxosteroid + NADPH <=> 3alpha-sterol + NADP(+)  (intracellular)
   Genes: MetaCyc_GCVU_3733_MONOMER

257. MNXR6719_i, EC 1.1.1.128, 1.1.1.264
   H(+) + NADPH + 5-dehydro-D-gluconate <=> L-idonate + NADP(+)  (intracellular)

258. RXN0-7021
   2-dehydro-L-idonate + NADPH + H(+) <=> L-idonate + NADP(+)  (intracellular)

259. RXN0-7020
   2,5-didehydro-D-gluconate + NADPH + H(+) <=> 2-dehydro-L-idonate + NADP(+)  (intracellular)

260. 5-dehydro-D-gluconate:NADP+ 2-oxidoreductase, EC 1.1.1.-, 1.1.1.215
   H(+) + NADPH + 2,5-didehydro-D-gluconate <=> NADP(+) + 5-dehydro-D-gluconate  (intracellular)
   KEGG R08879

261. RXN-14050
   1-pyrroline-3-hydroxy-5-carboxylate + NADP(+) + 2 H2O <=> NADPH + H(+) + 4-hydroxy-L-glutamate: C5H8NO5  (intracellular)
   Genes: MetaCyc_GCVU_3362_MONOMER

262. MNXR62581_i, EC 1.6.5.2
   H(+) + plastoquinone-9 + NADPH <=> plastoquinol-9 + NADP(+)  (intracellular)
   Genes: MetaCyc_GCVU_2102_MONOMER or MetaCyc_GCVU_3156_MONOMER

263. MNXR26753_i, EC 1.10.3.9
   2 plastoquinol-9 + dioxygen <=> 2 plastoquinone-9 + 2 H2O + 4 hnu  (intracellular)

264. Plastoquinol:oxidized-plastocyanin oxidoreductase, EC 1.10.9.1, 1.10.99.1
   2 H(+) + plastoquinol-9 + 2 an oxidized plastocyanin <=> 4 H(+) + plastoquinone-9 + 2 a reduced plastocyanin  (intracellular)
   KEGG R08409

265. plastocyanin:ferredoxin oxidoreductase (light-dependent), EC 1.97.1.12
   reduced ferredoxin + an oxidized plastocyanin <=> oxidized ferredoxin + hnu + a reduced plastocyanin  (intracellular)
   Genes: MetaCyc_GCVU_3566_MONOMER or MetaCyc_GCVU_1101_MONOMER
   KEGG R09542

266. MNXR61480_i, EC 1.2.7.3
   CO(2) + 2 reduced ferredoxin + succinyl-CoA <=> CoA + 2 oxidized ferredoxin + 2-oxoglutarate  (intracellular)

267. MNXR22082_i, EC 1.14.11.33
   H(+) + CO(2) + a nucleobase within DNA + succinate(2-) + formaldehyde <=> a methylated nucleobase within DNA + 2-oxoglutarate + dioxygen  (intracellular)
   Genes: MetaCyc_GCVU_2610_MONOMER

268. MNXR24376_i, EC 1.14.11.33
   H(+) + CO(2) + succinate(2-) + formaldehyde + cytosine <=> N3-methylcytosine + 2-oxoglutarate + dioxygen  (intracellular)
   Genes: MetaCyc_GCVU_2610_MONOMER

269. MNXR24377_i, EC 1.14.11.33
   CO(2) + adenine + succinate(2-) + acetaldehyde <=> 1-ethyladenine + 2-oxoglutarate + dioxygen  (intracellular)
   Genes: MetaCyc_GCVU_2610_MONOMER